One subsystem of bin48.fa_assembly.RAST.mdl (vicru93/Community-scale-metabolic-modelling-in-AD), a genome-scale metabolic model of an organism or community that the file does not name: 6 reactions and 4 genes.
The model file names no subsystems; reactions are grouped by the subsystem or pathway that their identifiers have in BiGG, VMH, KEGG or MetaCyc, so a group may be only a fragment of its pathway.

reaction | equation | compartment | EC | gene rule | PMID
acyl-[acyl-carrier-protein] synthetase  (n-C16:1) | ATP + ACP + hexadecenoate => PPi + AMP + 2 H+ + Hexadecenoyl-ACP | cytosol | 6.2.1.20 | bin48.fa_assembly.RAST.CDS.2050 and bin48.fa_assembly.RAST.CDS.2050_mRNA | -
3-hydroxyacyl-[acyl-carrier-protein] dehydratase (n-C12:1) | (R)-3-hydroxy-cis-dodec-5-enoyl-[acyl-carrier protein] <=> H2O + trans-3-cis-5-dodecenoyl-[acyl-carrier protein] | cytosol | 4.2.1.61 | bin48.fa_assembly.RAST.CDS.2024 and bin48.fa_assembly.RAST.CDS.2024_mRNA | -
laurate-[acyl-carrier-protein] ligase | ATP + ddca + ACP => PPi + AMP + H+ + Dodecanoyl-ACP | cytosol | 6.2.1.20 | bin48.fa_assembly.RAST.CDS.2050 and bin48.fa_assembly.RAST.CDS.2050_mRNA | -
3-hydroxyacyl-[acyl-carrier-protein] dehydratase (n-C18:0) | R-3-Hydroxyoctadecanoyl-acyl-carrierprotein- <=> H2O + trans-octadec-2-enoyl-[acyl-carrier protein] | cytosol | 4.2.1.61 | bin48.fa_assembly.RAST.CDS.2024 and bin48.fa_assembly.RAST.CDS.2024_mRNA | -
acyl-[acyl-carrier-protein] synthetase  (n-C14:1) | ATP + ACP + tetradecenoate => PPi + AMP + 2 H+ + Tetradecenoyl-ACP | cytosol | 6.2.1.20 | bin48.fa_assembly.RAST.CDS.2050 and bin48.fa_assembly.RAST.CDS.2050_mRNA | -
3-hydroxyacyl-[acyl-carrier-protein] dehydratase (n-C14:1) | (R)-3-hydroxy-cis-myristol-7-eoyl-[acyl-carrier protein] <=> H2O + trans-3-cis-7-myristoleoyl-[acyl-carrier protein] | cytosol | 4.2.1.61 | bin48.fa_assembly.RAST.CDS.2024 and bin48.fa_assembly.RAST.CDS.2024_mRNA | -

Subsystem: Cell Envelope Biosynthesis